# Teichoic acid biosynthesis - Leuconostoc mesenteroides subsp. mesenteroides J18
KEGG pathway lmm00552
Organism: Leuconostoc mesenteroides subsp. mesenteroides J18 (Prokaryotes > Bacteria > Bacilli > Leuconostoc)
Genes are placed on KEGG's reference pathway by orthology. The organism may not use every step.
Class: Metabolism > Glycan biosynthesis and metabolism

Teichoic acids (TAs) are a class of cell surface glycopolymers found in the cell wall of Gram-positive bacteria. They are anionic polymers consisting of glycerol phosphate (GroP) or ribitol phosphate (RboP) repeat units linked by phosphodiester bonds. There are two types of teichoic acids: wall teichoic acid (WTA), which is attached to peptidoglycan by a disaccharide linkage unit, and lipoteichoic acid (LTA), which is attached to the plasma membrane by the Glc-DAG anchor. The repat units of both WTA and LTA may further be modified by glycosyl residues and/or D-alanine esters, generating structural variations.

## Reactions
CDP-choline + (FucNAc4N)1 (GalNAc)2 (Glc)1 (Rib-ol)1 (P)1 (PP-Und)1 => (Cho)1 (FucNAc4N)1 (GalNAc)2 (Glc)1 (Rib-ol)1 (P)2 (PP-Und)1. CDP-choline + G13199 <=> CMP + G13200 (R12821, EC 2.7.8.-). Catalysed by lipopolysaccharide cholinephosphotransferase: MI1_06325.
di-trans,poly-cis-Undecaprenyl diphosphate => di-trans,poly-cis-Undecaprenyl phosphate. di-trans,poly-cis-Undecaprenyl diphosphate + H2O <=> di-trans,poly-cis-Undecaprenyl phosphate + Orthophosphate (R05627, EC 3.6.1.27). Catalysed by undecaprenyl-diphosphatase: MI1_00535.
D-Alanine + (DAG)1 (Glc)2 (GlcNAc)1 (Gro)2 (*)1 (P)2 => (Ala)1 (DAG)1 (Glc)2 (GlcNAc)1 (Gro)2 (*)1 (P)2. ATP + D-Alanine + G13185 <=> AMP + Diphosphate + G13186 (R12812, EC 6.1.1.13). Catalysed by D-alanine--poly(phosphoribitol) ligase subunit 1: MI1_07910; membrane protein involved in D-alanine export: MI1_07905; D-alanine transfer protein: MI1_07895; D-alanine--poly(phosphoribitol) ligase subunit 2: MI1_07900.
D-Alanine + (DAG)1 (Gal)2 (Glc)1 (Gro)2 (*)1 (P)2 => (Ala)1 (DAG)1 (Gal)2 (Glc)1 (Gro)2 (*)1 (P)2. ATP + D-Alanine + G13192 <=> AMP + Diphosphate + G13193 (R12904, EC 6.1.1.13). Catalysed by D-alanine--poly(phosphoribitol) ligase subunit 1: MI1_07910; membrane protein involved in D-alanine export: MI1_07905; D-alanine transfer protein: MI1_07895; D-alanine--poly(phosphoribitol) ligase subunit 2: MI1_07900.
PolyGroP-WTA + UDP-D-glucose => alpha-Glycosylated WTA. n UDP-D-glucose + PolyGroP-WTA <=> n UDP + alpha-Glycosylated WTA (R12862, EC 2.4.1.52). Catalysed by poly(glycerol-phosphate) alpha-glucosyltransferase: MI1_00050, MI1_00055.
D-Alanine + alpha-Glycosylated WTA => (Ala)1 (Glc)1 (GlcNAc)1 (Gro)2 (ManNAc)1 (*)1 (P)2 (PP-Und)1. ATP + D-Alanine + alpha-Glycosylated WTA <=> AMP + Diphosphate + G13180 (R12863, EC 6.1.1.13). Catalysed by D-alanine--poly(phosphoribitol) ligase subunit 1: MI1_07910; membrane protein involved in D-alanine export: MI1_07905; D-alanine transfer protein: MI1_07895; D-alanine--poly(phosphoribitol) ligase subunit 2: MI1_07900.
D-Alanine + beta-Glycosylated WTA => (Ala)1 (Glc)1 (GlcNAc)1 (Gro)1 (ManNAc)1 (Rib-ol)2 (*)1 (P)3 (PP-Und)1. ATP + D-Alanine + beta-Glycosylated WTA <=> AMP + Diphosphate + G13171 (R12867, EC 6.1.1.13). Catalysed by D-alanine--poly(phosphoribitol) ligase subunit 1: MI1_07910; membrane protein involved in D-alanine export: MI1_07905; D-alanine transfer protein: MI1_07895; D-alanine--poly(phosphoribitol) ligase subunit 2: MI1_07900.
D-Alanine + alpha-O-GlcNAcylated WTA => (Ala)1 (GlcNAc)2 (Gro)2 (ManNAc)1 (Rib-ol)1 (*)1 (P)3 (PP-Und)1. ATP + D-Alanine + alpha-O-GlcNAcylated WTA <=> AMP + Diphosphate + G13175 (R12871, EC 6.1.1.13). Catalysed by D-alanine--poly(phosphoribitol) ligase subunit 1: MI1_07910; membrane protein involved in D-alanine export: MI1_07905; D-alanine transfer protein: MI1_07895; D-alanine--poly(phosphoribitol) ligase subunit 2: MI1_07900.
D-Alanine + beta-O-GlcNAcylated WTA => (Ala)1 (GlcNAc)2 (Gro)2 (ManNAc)1 (Rib-ol)1 (*)1 (P)3 (PP-Und)1. ATP + D-Alanine + beta-O-GlcNAcylated WTA <=> AMP + Diphosphate + G13177 (R12873, EC 6.1.1.13). Catalysed by D-alanine--poly(phosphoribitol) ligase subunit 1: MI1_07910; membrane protein involved in D-alanine export: MI1_07905; D-alanine transfer protein: MI1_07895; D-alanine--poly(phosphoribitol) ligase subunit 2: MI1_07900.
D-Alanine + (GlcNAc)2 (Gro)2 (ManNAc)1 (Rib-ol)1 (*)1 (P)3 (PP-Und)1 => (Ala)1 (GlcNAc)2 (Gro)2 (ManNAc)1 (Rib-ol)1 (*)1 (P)3 (PP-Und)1. ATP + D-Alanine + G13178 <=> AMP + Diphosphate + G13179 (R12875, EC 6.1.1.13). Catalysed by D-alanine--poly(phosphoribitol) ligase subunit 1: MI1_07910; membrane protein involved in D-alanine export: MI1_07905; D-alanine transfer protein: MI1_07895; D-alanine--poly(phosphoribitol) ligase subunit 2: MI1_07900.
Phosphatidylglycerol + Glc2-DAG => GroP-Glc2DAG. Phosphatidylglycerol + Glc2-DAG <=> 1,2-Diacyl-sn-glycerol + GroP-Glc2DAG (R12900, EC 2.7.8.20). Catalysed by lipoteichoic acid synthase: MI1_00120, MI1_01690.
Phosphatidylglycerol + GroP-Glc2DAG => Polyglycerolphosphate lipoteichoic acid. n Phosphatidylglycerol + GroP-Glc2DAG <=> n 1,2-Diacyl-sn-glycerol + Polyglycerolphosphate lipoteichoic acid (R12901). Catalysed by lipoteichoic acid synthase: MI1_00120, MI1_01690.
UDP-D-glucose + 1,2-Diacyl-sn-glycerol => alpha-Glc-DAG. UDP-D-glucose + 1,2-Diacyl-sn-glycerol <=> UDP + alpha-Glc-DAG (R12902, EC 2.4.1.337). Catalysed by 1,2-diacylglycerol 3-alpha-glucosyltransferase: MI1_01670.
Phosphatidylglycerol + GroP-Gal-Glc-DAG => Polyglycerolphosphate lipoteichoic acid. n Phosphatidylglycerol + GroP-Gal-Glc-DAG <=> n 1,2-Diacyl-sn-glycerol + Polyglycerolphosphate lipoteichoic acid (R12813). Catalysed by lipoteichoic acid synthase: MI1_00120, MI1_01690.

## Other genes on the map
MI1_01405: transcriptional regulator [K01005; EC 2.7.8.-]
MI1_04535: transcriptional regulator [K01005; EC 2.7.8.-]
MI1_06360: transcriptional regulator [K01005; EC 2.7.8.-]
MI1_08030: transcriptional regulator [K01005; EC 2.7.8.-]
